Pathway: Nicotinate and nicotinamide metabolism - Bacillus thuringiensis serovar thuringiensis IS5056
KEGG pathway btht00760
Organism: Bacillus thuringiensis serovar thuringiensis IS5056 (Prokaryotes > Bacteria > Bacilli > Bacillus)
Projected from a reference pathway through KEGG orthologs, so not all of it need apply to this organism.
Only part of this genome's gene assignments is listed here.
Class: Metabolism > Metabolism of cofactors and vitamins

NAD biosynthesis, aspartate => quinolinate => NAD (module M00115, partly present):
1) L-Aspartate => Iminoaspartate. Reaction R00481 or R07410 or R07407.
2) Iminoaspartate => Quinolinate. Reaction R04292.
3) Quinolinate => Nicotinate D-ribonucleotide. Nicotinate D-ribonucleotide + Diphosphate + CO2 <=> Quinolinate + 5-Phospho-alpha-D-ribose 1-diphosphate (R03348, EC 2.4.2.19). Catalysed by nicotinate-nucleotide pyrophosphorylase (carboxylating): H175_ch4513.
4) Nicotinate D-ribonucleotide <=> Deamino-NAD+. ATP + Nicotinate D-ribonucleotide <=> Diphosphate + Deamino-NAD+ (R03005, EC 2.7.7.18). Catalysed by nicotinate-nucleotide adenylyltransferase: H175_ch4419.
5) Deamino-NAD+ => NAD+. ATP + Deamino-NAD+ + Ammonia <=> AMP + Diphosphate + NAD+ (R00189, EC 6.3.1.5). Catalysed by NAD+ synthase: H175_ch1977.

Further reactions:
  Succinate semialdehyde => Succinate. Succinate semialdehyde + NAD+ + H2O <=> Succinate + NADH + H+ (R00713, EC 1.2.1.16). Catalysed by succinate-semialdehyde dehydrogenase / glutarate-semialdehyde dehydrogenase: H175_ch0303.
  Succinate semialdehyde => Succinate. Succinate semialdehyde + NADP+ + H2O <=> Succinate + NADPH + H+ (R00714, EC 1.2.1.16, 1.2.1.79). Catalysed by succinate-semialdehyde dehydrogenase / glutarate-semialdehyde dehydrogenase: H175_ch0303.
  Nicotinate D-ribonucleotide => Nicotinate D-ribonucleoside. Nicotinate D-ribonucleotide + H2O <=> Nicotinate D-ribonucleoside + Orthophosphate (R03346, EC 3.1.3.5). Catalysed by 5'-nucleotidase / UDP-sugar diphosphatase: H175_ch3134.
  Nicotinate D-ribonucleoside <=> Nicotinate. Nicotinate D-ribonucleoside + Orthophosphate <=> Nicotinate + alpha-D-Ribose 1-phosphate + H+ (R02295, EC 2.4.2.1). Catalysed by purine-nucleoside phosphorylase: H175_ch1408.
  Nicotinamide D-ribonucleotide <=> NAD+. ATP + Nicotinamide D-ribonucleotide <=> Diphosphate + NAD+ (R00137, EC 2.7.7.18). Catalysed by nicotinate-nucleotide adenylyltransferase: H175_ch4419.
  Nicotinamide D-ribonucleotide => Nicotinamide-beta-riboside. Nicotinamide D-ribonucleotide + H2O <=> Nicotinamide-beta-riboside + Orthophosphate (R02323, EC 3.1.3.5). Catalysed by 5'-nucleotidase / UDP-sugar diphosphatase: H175_ch3134.
  Nicotinamide-beta-riboside <=> Nicotinamide. Nicotinamide-beta-riboside + Orthophosphate <=> Nicotinamide + alpha-D-Ribose 1-phosphate (R02294, EC 2.4.2.1). Catalysed by purine-nucleoside phosphorylase: H175_ch1408.
